Path2Models BMID000000142648: Taurine and hypotaurine metabolism
Organism: Fibrobacter succinogenes (strain ATCC 19169 / S85)
3 reactions and 7 genes.
The model assigns no subsystems; reactions are grouped by the KEGG pathway of their KEGG reaction, so a group may be only a fragment of its pathway. Arrows are two-way because the pipeline did not curate directions.

- CoA + acetyl phosphate(2-) ⇌ acetyl-CoA(4-) + phosphate in the intracellular. acetyl-CoA:phosphate acetyltransferase (EC 2.3.1.8), encoded by FSU_1793.
- acetyl phosphate(2-) + ADP ⇌ acetate + ATP in the intracellular. ATP:acetate phosphotransferase (EC 2.7.2.1, 2.7.2.15), encoded by FSU_1977.
- H2O + NAD(+) + L-glutamate ⇌ H(+) + NADH(2-) + NH4(+) + 2-oxoglutarate in the intracellular. L-glutamate:NAD+ oxidoreductase (deaminating) (EC 1.4.1.2, 1.4.1.3, 1.4.1.4), encoded by FSU_0066 or FSU_0518 or FSU_1347 or FSU_2320 or FSU_2321.

Genes: FSU_1793, FSU_1977, FSU_0066, FSU_0518, FSU_1347, FSU_2320, FSU_2321